AGORA2 Blautia gnavus ERR1022310: Transport, extracellular (part 1 of 2)
Organism: Blautia gnavus ERR1022310
137 reactions and 126 genes.

- 4-Aminobenzoate [extracellular space] + H+ [extracellular space] => 4-Aminobenzoate [cytosol] + H+ [cytosol]. 4-aminobenzoic acid transport via proton symport, no gene assigned.
- Acetaldehyde [extracellular space] <=> Acetaldehyde [cytosol]. Acetaldehyde Reversible Transport, no gene assigned. MetaNetX MNXR95212.
- N-acetyl-D-galactosamine [extracellular space] + H+ [extracellular space] <=> N-acetyl-D-galactosamine [cytosol] + H+ [cytosol]. N-acetylgalactosamine reversible transport via proton symport, no gene assigned.
- N-acetyl-D-glucosamine [extracellular space] + H+ [extracellular space] => N-acetyl-D-glucosamine [cytosol] + H+ [cytosol]. N-acetylglucosamine transport via proton symport irreversible, no gene assigned.
- N-acetyl-D-glucosamine [extracellular space] + Phosphoenolpyruvate [cytosol] => N-acetyl-D-glucosamine 6-phosphate(2-) [cytosol] + Pyruvate [cytosol]. N-Acetyl-D-glucosamine transport via PEP:Pyr PTS (EC 2.7.1.69), encoded by (ERR1022310.contigs.RAST.CDS.2481 or ERR1022310.contigs.RAST.CDS.2616) and ERR1022310.contigs.RAST.CDS.1255 and (ERR1022310.contigs.RAST.CDS.81 or ERR1022310.contigs.RAST.CDS.2481) and ERR1022310.contigs.RAST.CDS.1255. MetaNetX MNXR81468.
- N-acetylneuraminate [extracellular space] + ATP [cytosol] + H2O [cytosol] => N-acetylneuraminate [cytosol] + ADP [cytosol] + H+ [cytosol] + phosphate [cytosol]. N-acetylneuraminic acid uptake via ABC transporter, no gene assigned.
- Acetate [extracellular space] <=> Acetate [cytosol]. acetate transporter, no gene assigned.
- Adenine [extracellular space] + H+ [extracellular space] => Adenine [cytosol] + H+ [cytosol]. adenine transport in via proton symport, no gene assigned.
- Adenosylcobalamin [extracellular space] + ATP [cytosol] + H2O [cytosol] => Adenosylcobalamin [cytosol] + ADP [cytosol] + H+ [cytosol] + phosphate [cytosol]. Adenosylcobalamin transport via ABC system, encoded by unknown gene and ERR1022310.contigs.RAST.CDS.2979 and unknown gene. MetaNetX MNXR79875.
- L-alanyl-L-aspartate [extracellular space] + ATP [cytosol] + H2O [cytosol] => ADP [cytosol] + L-alanyl-L-aspartate [cytosol] + H+ [cytosol] + phosphate [cytosol]. L-alanyl-L-aspartate transport via ABC system, encoded by (ERR1022310.contigs.RAST.CDS.1877 or ERR1022310.contigs.RAST.CDS.2211) or (ERR1022310.contigs.RAST.CDS.2209 or ERR1022310.contigs.RAST.CDS.1878) or ERR1022310.contigs.RAST.CDS.2210 or (ERR1022310.contigs.RAST.CDS.2207 or ERR1022310.contigs.RAST.CDS.1876). MetaNetX MNXR66728.
- L-alanyl-L-glutamine [extracellular space] + ATP [cytosol] + H2O [cytosol] => ADP [cytosol] + L-alanyl-L-glutamine [cytosol] + H+ [cytosol] + phosphate [cytosol]. L-alanyl-L-glutamine transport via ABC system, encoded by (ERR1022310.contigs.RAST.CDS.1877 or ERR1022310.contigs.RAST.CDS.2211) or (ERR1022310.contigs.RAST.CDS.1878 or ERR1022310.contigs.RAST.CDS.2209) or ERR1022310.contigs.RAST.CDS.2210 or (ERR1022310.contigs.RAST.CDS.1876 or ERR1022310.contigs.RAST.CDS.2207). MetaNetX MNXR66733.
- L-alanyl-L-glutamate [extracellular space] + ATP [cytosol] + H2O [cytosol] => ADP [cytosol] + L-alanyl-L-glutamate [cytosol] + H+ [cytosol] + phosphate [cytosol]. L-alanyl-L-glutamate transport via ABC system, encoded by (ERR1022310.contigs.RAST.CDS.2211 or ERR1022310.contigs.RAST.CDS.1877) or (ERR1022310.contigs.RAST.CDS.1878 or ERR1022310.contigs.RAST.CDS.2209) or ERR1022310.contigs.RAST.CDS.2210 or (ERR1022310.contigs.RAST.CDS.2207 or ERR1022310.contigs.RAST.CDS.1876). MetaNetX MNXR27782.
- L-alanylglycine [extracellular space] + ATP [cytosol] + H2O [cytosol] => ADP [cytosol] + L-alanylglycine [cytosol] + H+ [cytosol] + phosphate [cytosol]. L-alanylglycine transport via ABC system, encoded by (ERR1022310.contigs.RAST.CDS.2211 or ERR1022310.contigs.RAST.CDS.1877) or (ERR1022310.contigs.RAST.CDS.1878 or ERR1022310.contigs.RAST.CDS.2209) or ERR1022310.contigs.RAST.CDS.2210 or (ERR1022310.contigs.RAST.CDS.1876 or ERR1022310.contigs.RAST.CDS.2207). MetaNetX MNXR66734.
- L-alanyl-L-histidine [extracellular space] + ATP [cytosol] + H2O [cytosol] => ADP [cytosol] + L-alanyl-L-histidine [cytosol] + H+ [cytosol] + phosphate [cytosol]. L-alanyl-L-histidine transport via ABC system, encoded by (ERR1022310.contigs.RAST.CDS.2211 or ERR1022310.contigs.RAST.CDS.1877) or (ERR1022310.contigs.RAST.CDS.1878 or ERR1022310.contigs.RAST.CDS.2209) or ERR1022310.contigs.RAST.CDS.2210 or (ERR1022310.contigs.RAST.CDS.2207 or ERR1022310.contigs.RAST.CDS.1876). MetaNetX MNXR66735.
- L-alanyl-L-leucine [extracellular space] + ATP [cytosol] + H2O [cytosol] => ADP [cytosol] + L-alanyl-L-leucine [cytosol] + H+ [cytosol] + phosphate [cytosol]. L-alanyl-L-leucine transport via ABC system, encoded by (ERR1022310.contigs.RAST.CDS.2211 or ERR1022310.contigs.RAST.CDS.1877) or (ERR1022310.contigs.RAST.CDS.1878 or ERR1022310.contigs.RAST.CDS.2209) or ERR1022310.contigs.RAST.CDS.2210 or (ERR1022310.contigs.RAST.CDS.2207 or ERR1022310.contigs.RAST.CDS.1876). MetaNetX MNXR66736.
- L-alanyl-L-threonine [extracellular space] + ATP [cytosol] + H2O [cytosol] => ADP [cytosol] + L-alanyl-L-threonine [cytosol] + H+ [cytosol] + phosphate [cytosol]. L-alanyl-L-threonine transport via ABC system, encoded by (ERR1022310.contigs.RAST.CDS.1877 or ERR1022310.contigs.RAST.CDS.2211) or (ERR1022310.contigs.RAST.CDS.2209 or ERR1022310.contigs.RAST.CDS.1878) or ERR1022310.contigs.RAST.CDS.2210 or (ERR1022310.contigs.RAST.CDS.2207 or ERR1022310.contigs.RAST.CDS.1876). MetaNetX MNXR79909.
- L-alanine [extracellular space] + H+ [extracellular space] <=> L-alanine [cytosol] + H+ [cytosol]. L-Alanine Reversible Transport via Proton Symport, no gene assigned. MetaNetX MNXR95704.
- L-alanine [extracellular space] + Sodium [extracellular space] <=> L-alanine [cytosol] + Sodium [cytosol]. Alanine-Sodium symporter, encoded by ERR1022310.contigs.RAST.CDS.1006. MetaNetX MNXR637.
- Arbutin [extracellular space] + Phosphoenolpyruvate [cytosol] => Arbutin 6-phosphate [cytosol] + Pyruvate [cytosol]. arbutin transport via PEP:Pyr PTS, encoded by (ERR1022310.contigs.RAST.CDS.2625 or ERR1022310.contigs.RAST.CDS.1144 or ERR1022310.contigs.RAST.CDS.1016 or ERR1022310.contigs.RAST.CDS.614 or ERR1022310.contigs.RAST.CDS.187 or ERR1022310.contigs.RAST.CDS.1003) and (ERR1022310.contigs.RAST.CDS.2616 or ERR1022310.contigs.RAST.CDS.2481) and (ERR1022310.contigs.RAST.CDS.2625 or ERR1022310.contigs.RAST.CDS.1144 or ERR1022310.contigs.RAST.CDS.1016 or ERR1022310.contigs.RAST.CDS.614 or ERR1022310.contigs.RAST.CDS.1003 or ERR1022310.contigs.RAST.CDS.187) and (ERR1022310.contigs.RAST.CDS.2481 or ERR1022310.contigs.RAST.CDS.81) and (ERR1022310.contigs.RAST.CDS.614 or ERR1022310.contigs.RAST.CDS.1003 or ERR1022310.contigs.RAST.CDS.187 or ERR1022310.contigs.RAST.CDS.2625 or ERR1022310.contigs.RAST.CDS.1144 or ERR1022310.contigs.RAST.CDS.1016). MetaNetX MNXR27756.
- L-arabinose [extracellular space] + ATP [cytosol] + H2O [cytosol] => ADP [cytosol] + L-arabinose [cytosol] + H+ [cytosol] + phosphate [cytosol]. L-arabinose transport via ABC system (EC 3.6.3.17), encoded by ((ERR1022310.contigs.RAST.CDS.1766 or ERR1022310.contigs.RAST.CDS.1362 or ERR1022310.contigs.RAST.CDS.2401) and (ERR1022310.contigs.RAST.CDS.2400 or ERR1022310.contigs.RAST.CDS.1361) and (ERR1022310.contigs.RAST.CDS.1360 or ERR1022310.contigs.RAST.CDS.2399)) or (ERR1022310.contigs.RAST.CDS.1267 or ERR1022310.contigs.RAST.CDS.365 or ERR1022310.contigs.RAST.CDS.360). MetaNetX MNXR774.
- L-arginine [extracellular space] + H+ [extracellular space] <=> L-arginine [cytosol] + H+ [cytosol]. L-arganine reversible transport via proton symport, no gene assigned.
- L-asparagine [extracellular space] + H+ [extracellular space] <=> L-asparagine [cytosol] + H+ [cytosol]. L-asparagine reversible transport via proton symport, no gene assigned. MetaNetX MNXR849.
- L-aspartate [extracellular space] + H+ [extracellular space] <=> L-aspartate [cytosol] + H+ [cytosol]. L-aspartate reversible transport via proton symport, no gene assigned. MetaNetX MNXR873.
- ATP [cytosol] + Biotin [extracellular space] + H2O [cytosol] => ADP [cytosol] + Biotin [cytosol] + H+ [cytosol] + phosphate [cytosol]. Biotin transport via ABC system, encoded by ERR1022310.contigs.RAST.CDS.2802. MetaNetX MNXR27598.
- calcium(2+) [extracellular space] + H+ [cytosol] => calcium(2+) [cytosol] + H+ [extracellular space]. Calcium transport via proton antiport, irreversible, no gene assigned. MetaNetX MNXR1036.
- ATP [cytosol] + Cob(I)alamin [extracellular space] + H2O [cytosol] => ADP [cytosol] + Cob(I)alamin [cytosol] + H+ [cytosol] + phosphate [cytosol]. Cob(1)alamin transport via ABC system (EC 3.6.3.33), encoded by unknown genes and ERR1022310.contigs.RAST.CDS.2979 and unknown gene. MetaNetX MNXR81871.
- ATP [cytosol] + Cob(II)alamin [extracellular space] + H2O [cytosol] => ADP [cytosol] + Cob(II)alamin [cytosol] + H+ [cytosol] + phosphate [cytosol]. Cob(II)alamin transport via ABC system, encoded by unknown gene and ERR1022310.contigs.RAST.CDS.2979 and unknown gene. MetaNetX MNXR79901.
- ATP [cytosol] + Cadmium [cytosol] + H2O [cytosol] => ADP [cytosol] + Cadmium [extracellular space] + H+ [cytosol] + phosphate [cytosol]. cadmium transport out via ABC system (EC 3.6.3.3, 3.6.3.46), encoded by ERR1022310.contigs.RAST.CDS.496 or ERR1022310.contigs.RAST.CDS.498 or ERR1022310.contigs.RAST.CDS.1863 or ERR1022310.contigs.RAST.CDS.2366. MetaNetX MNXR19981.
- cellobiose [extracellular space] + Phosphoenolpyruvate [cytosol] => 6-Phospho-beta-D-glucosyl-(1,4)-D-glucose [cytosol] + Pyruvate [cytosol]. cellobiose transport via PEPPyr PTS, encoded by (ERR1022310.contigs.RAST.CDS.1214 and ERR1022310.contigs.RAST.CDS.1212) or ERR1022310.contigs.RAST.CDS.1213. MetaNetX MNXR66727.
- ATP [cytosol] + L-cysteinylglycine [extracellular space] + H2O [cytosol] => ADP [cytosol] + L-cysteinylglycine [cytosol] + H+ [cytosol] + phosphate [cytosol]. L-cysteinylglycine transport via ABC system, encoded by (ERR1022310.contigs.RAST.CDS.2211 or ERR1022310.contigs.RAST.CDS.1877) or (ERR1022310.contigs.RAST.CDS.2209 or ERR1022310.contigs.RAST.CDS.1878) or ERR1022310.contigs.RAST.CDS.2210 or (ERR1022310.contigs.RAST.CDS.2207 or ERR1022310.contigs.RAST.CDS.1876). MetaNetX MNXR1130.
- CO2 [extracellular space] <=> CO2 [cytosol]. CO2 Transporter via Diffusion, no gene assigned. MetaNetX MNXR96810.
- Co2+ [cytosol] <=> Co2+ [extracellular space]. cobalt transport in/out via permease (no H+), encoded by ERR1022310.contigs.RAST.CDS.882. MetaNetX MNXR82021.
- chromate [cytosol] + H+ [extracellular space] <=> chromate [extracellular space] + H+ [cytosol]. chromate transport out via proton antiport, encoded by ERR1022310.contigs.RAST.CDS.2036 or ERR1022310.contigs.RAST.CDS.2037. MetaNetX MNXR79905.
- L-cysteine [extracellular space] + H+ [extracellular space] <=> L-cysteine [cytosol] + H+ [cytosol]. L-cysteine reversible transport via proton symport, no gene assigned.
- meso-2,6-Diaminoheptanedioate [extracellular space] + ATP [cytosol] + H2O [cytosol] => meso-2,6-Diaminoheptanedioate [cytosol] + ADP [cytosol] + H+ [cytosol] + phosphate [cytosol]. M-diaminopimelic acid ABC transport, no gene assigned. MetaNetX MNXR1433.
- ATP [cytosol] + Dextrin [extracellular space] + H2O [cytosol] => ADP [cytosol] + Dextrin [cytosol] + H+ [cytosol] + phosphate [cytosol]. Dextrin uptake via ABC transporter, no gene assigned.
- ATP [cytosol] + 2-deoxy-D-ribose [extracellular space] + H2O [cytosol] => ADP [cytosol] + 2-deoxy-D-ribose [cytosol] + H+ [cytosol] + phosphate [cytosol]. Deoxyribose transport via ABC system, encoded by (ERR1022310.contigs.RAST.CDS.1250 or ERR1022310.contigs.RAST.CDS.1179 or ERR1022310.contigs.RAST.CDS.1563) and (ERR1022310.contigs.RAST.CDS.1249 or ERR1022310.contigs.RAST.CDS.1178 or ERR1022310.contigs.RAST.CDS.979 or ERR1022310.contigs.RAST.CDS.1564 or ERR1022310.contigs.RAST.CDS.1138 or ERR1022310.contigs.RAST.CDS.1140) and ERR1022310.contigs.RAST.CDS.1562 and ERR1022310.contigs.RAST.CDS.1565. MetaNetX MNXR53371.
- H+ [extracellular space] + D-lactate [extracellular space] <=> H+ [cytosol] + D-lactate [cytosol]. D-Lactate Transport via Proton Symport, no gene assigned. MetaNetX MNXR97838.
- Ethanol [extracellular space] + H+ [extracellular space] <=> Ethanol [cytosol] + H+ [cytosol]. ethanol reversible transport via proton symport, no gene assigned.
- ATP [cytosol] + Fe2+ [extracellular space] + H2O [cytosol] => ADP [cytosol] + Fe2+ [cytosol] + H+ [cytosol] + phosphate [cytosol]. iron (II) transport via ABC system, encoded by ERR1022310.contigs.RAST.CDS.1986 or ERR1022310.contigs.RAST.CDS.2362. MetaNetX MNXR2211.
- ATP [cytosol] + Fe3+ [extracellular space] + H2O [cytosol] => ADP [cytosol] + Fe3+ [cytosol] + H+ [cytosol] + phosphate [cytosol]. iron (III) transport via ABC system (EC 3.6.3.30), no gene assigned. MetaNetX MNXR2227.
- ATP [cytosol] + Ferrichrome [extracellular space] + H2O [cytosol] => ADP [cytosol] + Ferrichrome [cytosol] + H+ [cytosol] + phosphate [cytosol]. Ferrichrome transport via ABC module, encoded by ERR1022310.contigs.RAST.CDS.2573 and ERR1022310.contigs.RAST.CDS.2574 and ERR1022310.contigs.RAST.CDS.2571. MetaNetX MNXR2233.
- Folate [extracellular space] + H+ [extracellular space] <=> Folate [cytosol] + H+ [cytosol]. Folate Transport via Proton Symport, no gene assigned. MetaNetX MNXR99612.
- Formate [extracellular space] + H+ [extracellular space] <=> Formate [cytosol] + H+ [cytosol]. formate transport in via proton symport, encoded by ERR1022310.contigs.RAST.CDS.2589. MetaNetX MNXR2278.
- D-Fructose [extracellular space] + Phosphoenolpyruvate [cytosol] => D-Fructose 1-phosphate [cytosol] + Pyruvate [cytosol]. D-fructose transport via PEP:Pyr PTS, encoded by (ERR1022310.contigs.RAST.CDS.81 or ERR1022310.contigs.RAST.CDS.2481) and (ERR1022310.contigs.RAST.CDS.1641 or ERR1022310.contigs.RAST.CDS.1642) and (ERR1022310.contigs.RAST.CDS.1642 or ERR1022310.contigs.RAST.CDS.1641) and (ERR1022310.contigs.RAST.CDS.2616 or ERR1022310.contigs.RAST.CDS.2481) and (ERR1022310.contigs.RAST.CDS.1642 or ERR1022310.contigs.RAST.CDS.1641 or ERR1022310.contigs.RAST.CDS.2421). MetaNetX MNXR82881.
- Fumarate [extracellular space] + H+ [extracellular space] => Fumarate [cytosol] + H+ [cytosol]. fumarate irreversible transport via symport, no gene assigned.
- galactitol [extracellular space] + Phosphoenolpyruvate [cytosol] => Galactitol 1-phosphate [cytosol] + Pyruvate [cytosol]. Galactitol transport via PEP:Pyr PTS, encoded by unknown genes and (ERR1022310.contigs.RAST.CDS.81 or ERR1022310.contigs.RAST.CDS.2481) and (ERR1022310.contigs.RAST.CDS.2481 or ERR1022310.contigs.RAST.CDS.2616) and unknown gene. MetaNetX MNXR2532.
- ATP [cytosol] + D-Galactose [extracellular space] + H2O [cytosol] => ADP [cytosol] + D-Galactose [cytosol] + H+ [cytosol] + phosphate [cytosol]. D-galactose transport via ABC system (EC 3.6.3.17), no gene assigned. MetaNetX MNXR50923.
- D-Glucosamine [extracellular space] + Phosphoenolpyruvate [cytosol] => D-Glucosamine 6-phosphate [cytosol] + Pyruvate [cytosol]. D-glucosamine transport via PEP:Pyr PTS, encoded by (ERR1022310.contigs.RAST.CDS.2616 or ERR1022310.contigs.RAST.CDS.2481) and (ERR1022310.contigs.RAST.CDS.2481 or ERR1022310.contigs.RAST.CDS.81). MetaNetX MNXR2545.
- ATP [cytosol] + D-glucose [extracellular space] + H2O [cytosol] => ADP [cytosol] + D-glucose [cytosol] + H+ [cytosol] + phosphate [cytosol]. D-glucose transport via ABC system (EC 3.6.3.17), encoded by ((ERR1022310.contigs.RAST.CDS.2400 or ERR1022310.contigs.RAST.CDS.1361) and (ERR1022310.contigs.RAST.CDS.1360 or ERR1022310.contigs.RAST.CDS.2399) and (ERR1022310.contigs.RAST.CDS.1362 or ERR1022310.contigs.RAST.CDS.2401 or ERR1022310.contigs.RAST.CDS.1766)) or (ERR1022310.contigs.RAST.CDS.360 or ERR1022310.contigs.RAST.CDS.365 or ERR1022310.contigs.RAST.CDS.1267). MetaNetX MNXR93922.
- D-glucose [extracellular space] + Phosphoenolpyruvate [cytosol] => D-Glucose 6-phosphate [cytosol] + Pyruvate [cytosol]. D-glucose transport via PEP:Pyr PTS, encoded by unknown genes and (ERR1022310.contigs.RAST.CDS.1256 or ERR1022310.contigs.RAST.CDS.2481)) or ((ERR1022310.contigs.RAST.CDS.2481 or ERR1022310.contigs.RAST.CDS.2616) and (ERR1022310.contigs.RAST.CDS.1256 or ERR1022310.contigs.RAST.CDS.2481) and unknown gene and (ERR1022310.contigs.RAST.CDS.81 or ERR1022310.contigs.RAST.CDS.2481) and unknown gene) or (ERR1022310.contigs.RAST.CDS.1743 and ERR1022310.contigs.RAST.CDS.1743). MetaNetX MNXR93928.
- L-glutamine [extracellular space] + H+ [extracellular space] <=> L-glutamine [cytosol] + H+ [cytosol]. L-glutamine reversible transport via proton symport, no gene assigned.
- ATP [cytosol] + L-glutamate [extracellular space] + H2O [cytosol] => ADP [cytosol] + L-glutamate [cytosol] + H+ [cytosol] + phosphate [cytosol]. L-glutamate transport via ABC system (EC 3.6.3.21), encoded by ERR1022310.contigs.RAST.CDS.1047. MetaNetX MNXR39726.
- L-glutamate [extracellular space] + H+ [extracellular space] <=> L-glutamate [cytosol] + H+ [cytosol]. L-glutamate transport via proton symport, reversible, encoded by ERR1022310.contigs.RAST.CDS.1555 or ERR1022310.contigs.RAST.CDS.880. MetaNetX MNXR31615.
- ATP [cytosol] + Glycyl-L-asparagine [extracellular space] + H2O [cytosol] => ADP [cytosol] + Glycyl-L-asparagine [cytosol] + H+ [cytosol] + phosphate [cytosol]. Glycyl-L-asparagine transport via ABC system, encoded by (ERR1022310.contigs.RAST.CDS.1877 or ERR1022310.contigs.RAST.CDS.2211) or (ERR1022310.contigs.RAST.CDS.2209 or ERR1022310.contigs.RAST.CDS.1878) or ERR1022310.contigs.RAST.CDS.2210 or (ERR1022310.contigs.RAST.CDS.1876 or ERR1022310.contigs.RAST.CDS.2207). MetaNetX MNXR66738.
- ATP [cytosol] + Glycyl-L-aspartate [extracellular space] + H2O [cytosol] => ADP [cytosol] + Glycyl-L-aspartate [cytosol] + H+ [cytosol] + phosphate [cytosol]. Glycyl-L-aspartate transport via ABC system, encoded by (ERR1022310.contigs.RAST.CDS.2211 or ERR1022310.contigs.RAST.CDS.1877) or (ERR1022310.contigs.RAST.CDS.1878 or ERR1022310.contigs.RAST.CDS.2209) or ERR1022310.contigs.RAST.CDS.2210 or (ERR1022310.contigs.RAST.CDS.2207 or ERR1022310.contigs.RAST.CDS.1876). MetaNetX MNXR66732.
- ATP [cytosol] + Glycerol 3-phosphate [extracellular space] + H2O [cytosol] => ADP [cytosol] + Glycerol 3-phosphate [cytosol] + H+ [cytosol] + phosphate [cytosol]. sn-Glycerol 3-phosphate transport via ABC system (EC 3.6.3.20), encoded by ERR1022310.contigs.RAST.CDS.357. MetaNetX MNXR2750.
- ATP [cytosol] + Gly-Cys [extracellular space] + H2O [cytosol] => ADP [cytosol] + Gly-Cys [cytosol] + H+ [cytosol] + phosphate [cytosol]. Gly-Cys ABC transporter, encoded by (ERR1022310.contigs.RAST.CDS.2211 or ERR1022310.contigs.RAST.CDS.1877) or (ERR1022310.contigs.RAST.CDS.2209 or ERR1022310.contigs.RAST.CDS.1878) or ERR1022310.contigs.RAST.CDS.2210 or (ERR1022310.contigs.RAST.CDS.2207 or ERR1022310.contigs.RAST.CDS.1876). MetaNetX MNXR29608.
- ATP [cytosol] + Glycyl-L-glutamine [extracellular space] + H2O [cytosol] => ADP [cytosol] + Glycyl-L-glutamine [cytosol] + H+ [cytosol] + phosphate [cytosol]. Glycyl-L-glutamine transport via ABC system, encoded by (ERR1022310.contigs.RAST.CDS.1877 or ERR1022310.contigs.RAST.CDS.2211) or (ERR1022310.contigs.RAST.CDS.2209 or ERR1022310.contigs.RAST.CDS.1878) or ERR1022310.contigs.RAST.CDS.2210 or (ERR1022310.contigs.RAST.CDS.2207 or ERR1022310.contigs.RAST.CDS.1876). MetaNetX MNXR66739.
- ATP [cytosol] + Glycyl-L-glutamate [extracellular space] + H2O [cytosol] => ADP [cytosol] + Glycyl-L-glutamate [cytosol] + H+ [cytosol] + phosphate [cytosol]. Glycyl-L-glutamate transport via ABC system, encoded by (ERR1022310.contigs.RAST.CDS.1877 or ERR1022310.contigs.RAST.CDS.2211) or (ERR1022310.contigs.RAST.CDS.1878 or ERR1022310.contigs.RAST.CDS.2209) or ERR1022310.contigs.RAST.CDS.2210 or (ERR1022310.contigs.RAST.CDS.1876 or ERR1022310.contigs.RAST.CDS.2207). MetaNetX MNXR66729.
- Glycylleucine [extracellular space] + H+ [extracellular space] => Glycylleucine [cytosol] + H+ [cytosol]. Transport of Glycylleucine by the Apical Pept1 Amino Acid Transporters, encoded by (ERR1022310.contigs.RAST.CDS.2211 or ERR1022310.contigs.RAST.CDS.1877) or (ERR1022310.contigs.RAST.CDS.1878 or ERR1022310.contigs.RAST.CDS.2209) or ERR1022310.contigs.RAST.CDS.2210 or (ERR1022310.contigs.RAST.CDS.2207 or ERR1022310.contigs.RAST.CDS.1876). MetaNetX MNXR100350.
- ATP [cytosol] + Glycyl-L-methionine [extracellular space] + H2O [cytosol] => ADP [cytosol] + Glycyl-L-methionine [cytosol] + H+ [cytosol] + phosphate [cytosol]. Glycyl-L-methionine transport via ABC system, encoded by (ERR1022310.contigs.RAST.CDS.2211 or ERR1022310.contigs.RAST.CDS.1877) or (ERR1022310.contigs.RAST.CDS.2209 or ERR1022310.contigs.RAST.CDS.1878) or ERR1022310.contigs.RAST.CDS.2210 or (ERR1022310.contigs.RAST.CDS.1876 or ERR1022310.contigs.RAST.CDS.2207). MetaNetX MNXR66730.
- ATP [cytosol] + Glycylphenylalanine [extracellular space] + H2O [cytosol] => ADP [cytosol] + Glycylphenylalanine [cytosol] + H+ [cytosol] + phosphate [cytosol]. Glycyl-L-phenylalanine transport via ABC system, encoded by (ERR1022310.contigs.RAST.CDS.2211 or ERR1022310.contigs.RAST.CDS.1877) or (ERR1022310.contigs.RAST.CDS.1878 or ERR1022310.contigs.RAST.CDS.2209) or ERR1022310.contigs.RAST.CDS.2210 or (ERR1022310.contigs.RAST.CDS.2207 or ERR1022310.contigs.RAST.CDS.1876). MetaNetX MNXR29610.
- ATP [cytosol] + Glycylproline [extracellular space] + H2O [cytosol] => ADP [cytosol] + Glycylproline [cytosol] + H+ [cytosol] + phosphate [cytosol]. Glycyl-L-proline transport via ABC system, encoded by (ERR1022310.contigs.RAST.CDS.1877 or ERR1022310.contigs.RAST.CDS.2211) or (ERR1022310.contigs.RAST.CDS.1878 or ERR1022310.contigs.RAST.CDS.2209) or ERR1022310.contigs.RAST.CDS.2210 or (ERR1022310.contigs.RAST.CDS.1876 or ERR1022310.contigs.RAST.CDS.2207). MetaNetX MNXR27780.